One subsystem of Path2Models BMID000000142389, a genome-scale metabolic model of Arthrospira platensis (strain NIES-39 / IAM M-135): 14 reactions and 14 genes.
The model assigns no subsystems; reactions are grouped by the KEGG pathway of their KEGG reaction, so a group may be only a fragment of its pathway. Arrows are two-way because the pipeline did not curate directions.

1. D-fructose-1,6-bisphosphate D-glyceraldehyde-3-phosphate-lyase (glycerone-phosphate-forming), EC 4.1.2.13
   D-fructofuranose 1,6-bisphosphate(4-) <=> D-glyceraldehyde 3-phosphate + glycerone phosphate  (intracellular)
   Genes: NIES39_L02470

2. D-glyceraldehyde-3-phosphate aldose-ketose-isomerase, EC 5.3.1.1
   glycerone phosphate <=> D-glyceraldehyde 3-phosphate  (intracellular)
   Genes: NIES39_O04210

3. D-Fructose 1-phosphate D-glyceraldehyde-3-phosphate-lyase, EC 4.1.2.13
   D-glyceraldehyde + glycerone phosphate <=> D-fructofuranose 1-phosphate(2-)  (intracellular)
   Genes: NIES39_L02470

4. ATP:D-fructose-6-phosphate 1-phosphotransferase, EC 2.7.1.11
   H(+) + D-fructofuranose 1,6-bisphosphate(4-) + ADP <=> ATP + beta-D-fructofuranose 6-phosphate(2-)  (intracellular)
   Genes: NIES39_D03430 or NIES39_M02720 or NIES39_A01860 or NIES39_E02020

5. D-Fructose-1,6-bisphosphate 1-phosphohydrolase, EC 3.1.3.11
   H2O + D-fructofuranose 1,6-bisphosphate(4-) <=> beta-D-fructofuranose 6-phosphate(2-) + phosphate  (intracellular)
   Genes: NIES39_A01860 or NIES39_E02020 or NIES39_D03430 or NIES39_M02720

6. ATP:D-fructose 6-phosphotransferase, EC 2.7.1.1, 2.7.1.4
   H(+) + ADP + beta-D-fructofuranose 6-phosphate(2-) <=> beta-D-fructofuranose + ATP  (intracellular)
   Genes: NIES39_N00740

7. D-mannose-6-phosphate aldose-ketose-isomerase, EC 5.3.1.8
   beta-D-fructofuranose 6-phosphate(2-) <=> D-mannopyranose 6-phosphate(2-)  (intracellular)
   Genes: NIES39_A06180 or NIES39_J05510

8. D-mannose 6-phosphate 1,6-phosphomutase, EC 5.4.2.8
   alpha-D-mannose 1-phosphate(2-) <=> D-mannopyranose 6-phosphate(2-)  (intracellular)
   Genes: NIES39_D02090

9. diphosphate:D-fructose-6-phosphate 1-phosphotransferase, EC 2.7.1.90
   H(+) + D-fructofuranose 1,6-bisphosphate(4-) + phosphate <=> diphosphate(3-) + beta-D-fructofuranose 6-phosphate(2-)  (intracellular)
   Genes: NIES39_A01860 or NIES39_D03430 or NIES39_E02020 or NIES39_M02720

10. GTP:alpha-D-mannose-1-phosphate guanylyltransferase, EC 2.7.7.13
   H(+) + GTP + alpha-D-mannose 1-phosphate(2-) <=> diphosphate(3-) + GDP-alpha-D-mannose  (intracellular)
   Genes: NIES39_D02090

11. GDP-mannose 4,6-hydro-lyase (GDP-4-dehydro-6-deoxy-D-mannose-forming), EC 4.2.1.47
   H2O + GDP-4-dehydro-6-deoxy-alpha-D-mannose(2-) <=> GDP-alpha-D-mannose  (intracellular)
   Genes: NIES39_D00990 or NIES39_D03590

12. GDP:D-mannose-1-phosphate guanylyltransferase, EC 2.7.7.22
   H(+) + GDP-alpha-D-mannose + phosphate <=> H(+) + GDP(2-) + alpha-D-mannose 1-phosphate(2-)  (intracellular)
   Genes: NIES39_D02090

13. GDP-L-fucose:NADP+ 4-oxidoreductase (3,5-epimerizing), EC 1.1.1.271
   H(+) + GDP-4-dehydro-6-deoxy-alpha-D-mannose(2-) + NADPH <=> GDP-beta-L-fucose(2-) + NADP(+)  (intracellular)
   Genes: NIES39_D01000

14. alpha-D-mannosyl-3-phosphoglycerate phosphohydrolase, EC 3.1.3.70
   2-(alpha-D-mannosyl)-D-glycerate + phosphate <=> 2-(alpha-D-mannosyl)-3-phosphonatoglycerate(3-) + H2O  (intracellular)
   Genes: NIES39_H00600

Genes: NIES39_L02470, NIES39_O04210, NIES39_D03430, NIES39_M02720, NIES39_A01860, NIES39_E02020, NIES39_N00740, NIES39_A06180, NIES39_J05510, NIES39_D02090, NIES39_D01000, NIES39_D00990, NIES39_D03590, NIES39_H00600

Subsystem: Fructose and mannose metabolism